One subsystem of PlantCoreMetabolism v2.0.0 (cropsinsilico/tissue-specific-FBA-models), a genome-scale metabolic model of an organism or community that the file does not name: 3 reactions.

1. HOMOCYSMETB12-RXN:5-methyltetrahydrofolate--homocysteine S-methyltransferase, EC 2.1.1.13
   5-METHYL-THF + HOMO-CYS -> Tetrahydrofolate + L-Methionine  (cytoplasm)

2. CYSTATHIONINE-BETA-LYASE-RXN:Cystathionine β-lyase, EC 4.4.1.8
   H2O + L-CYSTATHIONINE -> NH3 + HOMO-CYS + Pyruvate  (plastid)

3. HOMOCYSMETB12-RXN:5-methyltetrahydrofolate--homocysteine S-methyltransferase, EC 2.1.1.13
   5-METHYL-THF + HOMO-CYS -> L-Methionine + Tetrahydrofolate  (plastid)

Subsystem: methioninebiosynthesisI